Path2Models BMID000000142578: Galactose metabolism
Organism: Desulfovibrio vulgaris (strain RCH1)
9 reactions and 10 genes.
The model assigns no subsystems; reactions are grouped by the KEGG pathway of their KEGG reaction, so a group may be only a fragment of its pathway. Arrows are two-way because the pipeline did not curate directions.

reaction | equation | compartment | EC | gene rule | PMID
MNXR34277_i: alpha-D-Glucose 1-phosphate 1,6-phosphomutase | alpha-D-glucose 6-phosphate(2-) <-> alpha-D-glucose 1-phosphate(2-) | intracellular | 5.4.2.10, 5.4.2.2, 5.4.2.5, 5.4.2.6, 5.4.2.8 | Deval_0629 or Deval_1859 | -
MNXR37123_i: UTP:alpha-D-glucose-1-phosphate uridylyltransferase | H(+) + diphosphate(3-) + UDP-D-glucose(2-) <-> H(+) + UTP (3-) + alpha-D-glucose 1-phosphate(2-) | intracellular | 2.7.7.9 | Deval_1182 or Deval_2152 | -
MNXR59464_i: UTP:D-Tagatose 6-phosphate 1-phosphotransferase | 2 H(+) + D-tagatose 1,6-bisphosphate + UDP <-> UTP (3-) + D-tagatofuranose 6-phosphate(2-) | intracellular | 2.7.1.11 | Deval_1913 | -
MNXR4173_i: ATP:D-tagatose-6-phosphate 1-phosphotransferase | H(+) + D-tagatose 1,6-bisphosphate + ADP <-> ATP + D-tagatofuranose 6-phosphate(2-) | intracellular | 2.7.1.11, 2.7.1.144, 2.7.1.145, 2.7.1.56 | Deval_1913 | -
MNXR59463_i: CTP:D-Tagatose 6-phosphate 1-phosphotransferase | 2 H(+) + D-tagatose 1,6-bisphosphate + CDP <-> CTP(3-) + D-tagatofuranose 6-phosphate(2-) | intracellular | 2.7.1.11 | Deval_1913 | -
MNXR59465_i: ITP:D-Tagatose 6-phosphate 1-phosphotransferase | 2 H(+) + D-tagatose 1,6-bisphosphate + IDP <-> ITP(3-) + D-tagatofuranose 6-phosphate(2-) | intracellular | 2.7.1.11 | Deval_1913 | -
MNXR14890_i: ATP:alpha-D-glucose 6-phosphotransferase | H(+) + alpha-D-glucose 6-phosphate(2-) + ADP <-> ATP + alpha-D-glucose | intracellular | 2.7.1.1, 2.7.1.2 | Deval_0954 | -
MNXR14892_i: alpha-D-Glucose 6-phosphate phosphohydrolase | H2O + alpha-D-glucose 6-phosphate(2-) <-> phosphate + alpha-D-glucose | intracellular | 3.1.3.9 | Deval_0954 | -
MNXR55998_i: UDP-glucose 4-epimerase | UDP-D-glucose(2-) <-> UDP-alpha-D-galactose | intracellular | 5.1.3.2 | Deval_0309 or Deval_0508 or Deval_1255 or Deval_2768 | -

Genes: Deval_0629, Deval_1859, Deval_0954, Deval_1182, Deval_2152, Deval_1913, Deval_0309, Deval_0508, Deval_1255, Deval_2768